Fructose and mannose metabolism in an organism or community that the file does not name
Subsystem of gapfilled_cpd00003_c0 (C-CoMP-STC/GEM-mit1002), a genome-scale metabolic model of an organism or community that the file does not name. It holds 14 reactions and 5 genes.
The model file names no subsystems; reactions are grouped by the subsystem or pathway that their identifiers have in BiGG, VMH, KEGG or MetaCyc, so a group may be only a fragment of its pathway.

- L-Rhamnose <-> L-Rhamnulose in the cytosol. L-Rhamnose ketol-isomerase (EC 5.3.1.14), encoded by 3190.
- beta-L-Rhamnose <-> L-Rhamnulose in the cytosol. L-Rhamnose ketol-isomerase (EC 5.3.1.14), encoded by 3190.
- alpha-L-Rhamnose <-> L-Rhamnulose in the cytosol. L-Rhamnose ketol-isomerase (EC 5.3.1.14), encoded by 3190.
- L-Rhamnulose 1-phosphate <-> Glycerone-phosphate + L-Lactaldehyde in the cytosol. L-Rhamnulose-1-phosphate lactaldehyde-lyase (EC 4.1.2.19), encoded by 3191 and 3191.
- D-mannose-6-phosphate <-> D-Mannose1-phosphate in the cytosol. D-Mannose 6-phosphate 1,6-phosphomutase (EC 5.4.2.8), encoded by 1861.
- GTP + D-Mannose1-phosphate -> PPi + GDP-mannose in the cytosol. GTP:alpha-D-mannose-1-phosphate guanylyltransferase (EC 2.7.7.13), encoded by 1542 or 3464.
- GDP + D-Mannose1-phosphate -> Phosphate + GDP-mannose in the cytosol. GDP:D-mannose-1-phosphate guanylyltransferase (EC 2.7.7.22), encoded by 1542 or 3464.
- ATP + L-Fuculose <-> ADP + H+ + L-Fuculose1-phosphate in the cytosol. ATP:L-fuculose 1-phosphotransferase (EC 2.7.1.51), no gene assigned.
- ATP + D-Fructose <-> ADP + H+ + 6-O-phosphonato-beta-D-fructofuranose in the cytosol. ATP:D-fructose 6-phosphotransferase (EC 2.7.1.1, 2.7.1.4), no gene assigned.
- D-mannose-6-phosphate <-> 6-O-phosphonato-beta-D-fructofuranose in the cytosol. D-mannose-6-phosphate aldose-ketose-isomerase (EC 5.3.1.8), no gene assigned.
- H2O + 1-O-phosphonato-D-mannitol <-> Phosphate + D-Mannitol in the cytosol. D-Mannitol-1-phosphate phosphohydrolase (EC 3.1.3.22), no gene assigned.
- NAD + L-Rhamnofuranose <-> NADH + H+ + L-Rhamno-1,4-lactone in the cytosol. L-Rhamnofuranose:NAD+ 1-oxidoreductase (EC 1.1.1.173), no gene assigned.
- H2O + L-Rhamno-1,4-lactone <-> H+ + L-Rhamnonate in the cytosol. L-rhamno-1,4-lactone lactonohydrolase (EC 3.1.1.65), no gene assigned.
- L-Rhamnonate -> H2O + 2-Dehydro-3-deoxy-L-rhamnonate in the cytosol. L-Rhamnonate hydro-lyase (EC 4.2.1.90), no gene assigned.

Genes: 1542, 3464, 3190, 3191, 1861